Phenylalanine metabolism in Saccharomyces cerevisiae S288C
Subsystem of Model Exported from COBRA Toolbox (hongzhonglu/yeast_GEM_multi_omics_analysis), a genome-scale metabolic model of Saccharomyces cerevisiae S288C. It holds 5 reactions and 8 genes.

- H+ + NADH + phenylacetaldehyde -> 2-phenylethanol + NAD in the cytoplasm. aldehyde dehydrogenase (2-phenylethanol, NAD), encoded by ADH5 or SFA1 or ADH1.
- H+ + NADH + phenylacetaldehyde -> 2-phenylethanol + NAD in the cytoplasm. aldehyde dehydrogenase (2-phenylethanol, NAD), encoded by ADH4 or ADH3.
- H+ + NADPH + phenylacetaldehyde -> 2-phenylethanol + NADP(+) in the cytoplasm. aldehyde dehydrogenase (2-phenylethanol, NADP), encoded by ADH7 or ADH6.
- H2O + 2-Phenylacetamide <-> ammonium + phenylacetic acid in the cytoplasm. 2-phenylacetamide amidohydrolase, encoded by AMD2. added after new annotation (PR #142)
- H+ + phenylacetic acid -> 4-hydroxyphenyl acetate in the cytoplasm. R06790, no gene assigned. metabolites observed in metabolomics data (PR #156) | MetaNetX ID curated (PR #220)

Genes: ADH5, SFA1, ADH1, ADH4, ADH3, ADH7, ADH6, AMD2